KBase model GCF_000747345.1: Cysteine and methionine metabolism
Organism: Bacillus sp. X1(2014)
25 reactions and 27 genes.
The model file names no subsystems; reactions are grouped by the subsystem or pathway that their identifiers have in BiGG, VMH, KEGG or MetaCyc, so a group may be only a fragment of its pathway.

reaction | equation | compartment | EC | gene rule | PMID
rxn00423_c0: acetyl-CoA:L-serine O-acetyltransferase | Acetyl-CoA + L-Serine → CoA + O-Acetyl-L-serine | cytosol | 2.3.1.30 | HW35_RS10060 | -
rxn00649_c0: O3-acetyl-L-serine:hydrogen-sulfide 2-amino-2-carboxyethyltransferase | H2S + O-Acetyl-L-serine → Acetate + L-Cysteine | cytosol | 2.5.1.47, 2.5.1.65 | HW35_RS09835 and HW35_RS05725 | -
rxn02302_c0: O-Acetyl-L-homoserine succinate-lyase (adding cysteine) | L-Cysteine + O-Acetyl-L-homoserine ⇌ Acetate + H+ + Cystathionine | cytosol | 2.5.1.48 | HW35_RS16810 and HW35_RS06335 | -
rxn00566_c0: L-Cysteine hydrogen-sulfide-lyase (deaminating; pyruvate-forming) | H2O + L-Cysteine → NH3 + Pyruvate + H+ + H2S | cytosol | 4.1.99.1, 4.4.1.1, 4.4.1.28 | HW35_RS04455 or (HW35_RS06490 and HW35_RS06340) | -
rxn00952_c0: O-acetyl-L-homoserine:hydrogen sulfide S-(3-amino-3-carboxypropyl)transferase | H2S + O-Acetyl-L-homoserine → Acetate + Homocysteine | cytosol | 2.5.1.49, 4.2.99.10 | HW35_RS06335 | -
rxn03052_c0: 5-Methyltetrahydropteroyltri-L-glutamate:L-homocysteine S-methyltransferase | Homocysteine + 5-Methyltetrahydropteroyltri-L-glutamate ⇌ L-Methionine + Tetrahydropteroyltri-L-glutamate | cytosol | 2.1.1.14 | HW35_RS03880 | -
rxn00126_c0: ATP:L-methionine S-adenosyltransferase | H2O + ATP + L-Methionine → Phosphate + PPi + S-Adenosyl-L-methionine + H+ | cytosol | 2.5.1.6 | HW35_RS05865 | -
rxn06799_c0: S-Adenosyl-L-methionine:DNA (cytosine-5-)-methyltransferase | S-Adenosyl-L-methionine + DNA cytosine → S-Adenosyl-homocysteine + H+ + DNA 5-methylcytosine | cytosol | 2.1.1.37 | HW35_RS01600 | -
rxn00143_c0: S-Adenosyl-L-homocysteine homocysteinylribohydrolase | H2O + S-Adenosyl-homocysteine ⇌ Adenine + S-Ribosylhomocysteine | cytosol | 3.2.2.9 | HW35_RS04465 | -
rxn01021_c0: Methylthioadenosine methylthioribohydrolase | H2O + 5-Methylthioadenosine ⇌ Adenine + 5-Methylthio-D-ribose | cytosol | 3.2.2.16, 3.2.2.9 | HW35_RS04465 | -
rxn01022_c0: S-methyl-5'-thioadenosine:phosphate S-methyl-5-thio-alpha-D-ribosyl-transferase | Phosphate + 5-Methylthioadenosine ⇌ Adenine + methylthioribose-1-phosphate | cytosol | 2.4.2.28 | HW35_RS01705 | -
rxn03057_c0: 5-Methylthio-5-deoxy-D-ribose-1-phosphate ketol-isomerase | methylthioribose-1-phosphate ⇌ methylthioribulose-1-phosphate | cytosol | 5.3.1.23 | HW35_RS00905 and HW35_RS01690 | -
rxn05104_c0: S-Methyl-5-thio-D-ribulose-1-phosphate hydro-lyase | methylthioribulose-1-phosphate → H2O + 2,3-diketo5-methylthio-1-phosphopentane | cytosol | 4.2.1.109 | HW35_RS14905 | -
rxn05105_c0: 2,3-diketo-5-methylthiopentyl-1-phosphate keto---enol-isomerase | 2,3-diketo5-methylthio-1-phosphopentane ⇌ 2-Hydroxy-3-keto-5-methylthiopentenyl-1-phosphate | cytosol | 3.1.3.77, 5.3.2.5 | HW35_RS14895 | -
rxn05106_c0: 2-hydroxy-5-(methylthio)-3-oxopent-1-enyl phosphate phosphohydrolase | H2O + 2-Hydroxy-3-keto-5-methylthiopentenyl-1-phosphate → Phosphate + 1,2-dihydroxy-3-keto-5-methylthiopentene | cytosol | 3.1.3.77, 3.1.3.87 | HW35_RS14900 | -
rxn05092_c0: 1,2-dihydroxy-5-(methylthio)pent-1-en-3-one:oxygen oxidoreductase (formate-forming) | O2 + 1,2-dihydroxy-3-keto-5-methylthiopentene → Formate + 2 H+ + 4-methylthio 2-oxobutyrate | cytosol | 1.13.11.54 | HW35_RS14910 | -
rxn05108_c0: 2-keto-4-methylthiobutyrate transamination | L-Glutamate + 4-methylthio 2-oxobutyrate ⇌ 2-Oxoglutarate + L-Methionine | cytosol | 2.6.1.5, 2.6.1.57 | HW35_RS14890 | -
rxn06077_c0: L-methionine:oxidized-thioredoxin S-oxidoreductase | H2O + L-Methionine + trdox ⇌ L-Methionine S-oxide + trdrd | cytosol | 1.8.4.13, 1.8.4.14 | HW35_RS02595 | -
rxn06078_c0: O-acetyl-L-homoserine acetate-lyase (L-homocysteine forming) | H2S2O3 + O-Acetyl-L-homoserine + trdrd → Acetate + H+ + Sulfite + Homocysteine + trdox | cytosol | - | HW35_RS06335 | -
rxn00693_c0: 5-Methyltetrahydrofolate:L-homocysteine S-methyltransferase | Homocysteine + 5-Methyltetrahydrofolate ⇌ L-Methionine + Tetrahydrofolate | cytosol | 2.1.1.13 | HW35_RS06350 | -
rxn02894_c0: ATP:S5-methyl-5-thio-D-ribose 1-phosphotransferase | ATP + 5-Methylthio-D-ribose ⇌ ADP + H+ + methylthioribose-1-phosphate | cytosol | 2.7.1.100 | HW35_RS14885 | -
rxn00127_c0: S-adenosyl-L-methionine carboxy-lyase [(5-deoxy-5-adenosyl)(3-aminopropyl)methylsulfonium-forming] | S-Adenosyl-L-methionine + H+ → CO2 + S-Adenosylmethioninamine | cytosol | 4.1.1.50 | HW35_RS05785 or HW35_RS05325 | -
rxn01406_c0: S-Adenosylmethioninamine:putrescine 3-aminopropyltransferase | Putrescine + S-Adenosylmethioninamine → H+ + 5-Methylthioadenosine + Spermidine | cytosol | 2.5.1.16 | HW35_RS08820 | -
rxn01304_c0: Succinyl-CoA:L-homoserine O-succinyltransferase | Succinyl-CoA + L-Homoserine → CoA + O-Succinyl-L-homoserine | cytosol | 2.3.1.46 | HW35_RS02750 | -
rxn00740_c0: O-Succinyl-L-homoserine succinate-lyase (deaminating; 2-oxobutanoate-forming) | H2O + O-Succinyl-L-homoserine → NH3 + Succinate + H+ + 2-Oxobutyrate | cytosol | 2.5.1.48, 4.3.1.- | HW35_RS16810 and HW35_RS06335 | -

Genes: HW35_RS10060, HW35_RS04465, HW35_RS09835, HW35_RS05725, HW35_RS14905, HW35_RS00905, HW35_RS01690, HW35_RS01705, HW35_RS06335, HW35_RS03880, HW35_RS04455, HW35_RS06490, HW35_RS06340, HW35_RS05865, HW35_RS16810, HW35_RS14885, HW35_RS02595, HW35_RS14890, HW35_RS14910, HW35_RS01600, HW35_RS06350, HW35_RS08820, HW35_RS14900, HW35_RS02750, HW35_RS05785, HW35_RS05325, HW35_RS14895